Carbohydrates and related molecules in Corynebacterium provencense SN15
Subsystem of EMBL GEMs Corynebacterium provencense SN15, a genome-scale metabolic model of Corynebacterium provencense SN15. It holds 6 reactions and 4 genes.
The model file names no subsystems; reactions are grouped by the subsystem or pathway that their identifiers have in BiGG, VMH, KEGG or MetaCyc, so a group may be only a fragment of its pathway.

1. Aldehyde dehydrogenase  propanal  NAD (ALDD3)
   H2O + NAD+ + Propanal → 2 H+ + NADH + Propionate (n-C3:0)  (cytosol)
   Genes: WP_066588476.1

2. Aldehyde dehydrogenase  aminoacetaldehyde  NAD (ALDD31_1)
   H2O + NAD+ + Aminoacetaldehyde → Glycine + H+ + NADH  (cytosol)
   Genes: WP_066588476.1

3. Aldehyde dehydrogenase  hexanal  NAD (ALDD6), EC 1.2.1.3, 1.2.1.36, 1.2.1.48
   H2O + NAD+ + Hexanal → 2 H+ + Hexanoate (n-C6:0) + NADH  (cytosol)
   Genes: WP_066588476.1

4. Arabinose reductase (ARABRr), EC 1.1.1.2, 1.1.1.21
   L-Arabinose + H+ + NADPH ⇌ NADP+ + L Arabinitol  (cytosol)
   Genes: WP_066590127.1

5. FORAMD, EC 3.5.1.49
   H2O + Formamide → Formate + Ammonium  (cytosol)
   Genes: WP_078057470.1

6. Methyl cis aconitase (MCA)
   2-Methylcitrate ⇌ Methylisocitrate  (cytosol)
   Genes: WP_066582901.1

Genes: WP_066588476.1, WP_066590127.1, WP_078057470.1, WP_066582901.1